119602.564 (emmamglass/PATHGENN): D-Alanine metabolism
Organism: Streptococcus dysgalactiae subsp. equisimilis
3 reactions and 5 genes.
The model file names no subsystems; reactions are grouped by the subsystem or pathway that their identifiers have in BiGG, VMH, KEGG or MetaCyc, so a group may be only a fragment of its pathway.
The model names genes by KEGG entries, such as sdg:SDE12394_09240. These are probably homologs, not this organism's own genes.

1. ALAR (rxn38030_c), EC 5.1.1.1
   L-Alanine ⇌ D-Alanine  (cytosol)
   Genes: sdg:SDE12394_09240 or rrs:RoseRS_2559

2. ALAALAr (rxn38070_c), EC 6.3.2.4
   2 D-Alanine + ATP → Ala-Ala + ADP + Phosphate + H+  (cytosol)
   Genes: sds:SDEG_1463

3. D-Alanine:poly(ribitol phosphate) ligase (AMP-forming) (rxn06227_c), EC 6.1.1.13
   (Ribitol phosphate)n + ATP + D-Alanine ⇌ O-D-Alanyl-poly(ribitol phosphate) + PPi + AMP + H+  (cytosol)
   Genes: sdg:SDE12394_06860 or sdg:SDE12394_06870